One subsystem of Caccosoma_faecigallinarum_corn_gapFilled_adapted (ParkinsonLab/Chicken_microbiome), a genome-scale metabolic model of an organism or community that the file does not name: 3 reactions and 3 genes.

1. ATP:dAMP phosphotransferase, EC 2.7.4.3
   ATP + H+ + dAMP <-> ADP + dADP  (cytosol)
   Genes: k141_216_31457_32095

2. ATP:dTMP phosphotransferase, EC 2.7.4.12, 2.7.4.13, 2.7.4.9
   ATP + H+ + dTMP <-> ADP + dTDP  (cytosol)
   Genes: k141_206_14769_15368

3. ATP:deoxynucleoside 5'-phosphotransferase, EC 2.7.1.74, 2.7.1.113, 2.7.1.145
   ATP + Deoxynucleoside <-> ADP + Deoxynucleoside 5'-phosphate  (cytosol)
   Genes: k141_163_6771_6181

Genes: k141_216_31457_32095, k141_206_14769_15368, k141_163_6771_6181

Subsystem: purine deoxyribonucleosides salvage